Pathway: Glycerophospholipid metabolism - Dolichospermum sp. DL01
KEGG pathway doc00564
Organism: Dolichospermum sp. DL01 (Prokaryotes > Bacteria > Cyanobacteriota > Dolichospermum)
The steps and any description are KEGG's general ones. This genome's genes are matched to them by orthology.
Only part of this genome's gene assignments is listed here.
Class: Metabolism > Lipid metabolism

[Reactions]
- sn-Glycerol 3-phosphate => 1-Acyl-sn-glycerol 3-phosphate. Acyl phosphate + sn-Glycerol 3-phosphate <=> 1-Acyl-sn-glycerol 3-phosphate + Orthophosphate (R12241, EC 2.3.1.275). Catalysed by acyl phosphate:glycerol-3-phosphate acyltransferase: plsY (HEQ26_12275).
- CDP-diacylglycerol => Phosphatidylglycerophosphate. CDP-diacylglycerol + sn-Glycerol 3-phosphate <=> CMP + Phosphatidylglycerophosphate (R01801, EC 2.7.8.5). Catalysed by CDP-diacylglycerol---glycerol-3-phosphate 3-phosphatidyltransferase: pgsA (HEQ26_18560).
